One subsystem of AGORA2 Photorhabdus luminescens NBAII H75HRPL105, a genome-scale metabolic model of Photorhabdus luminescens NBAII H75HRPL105, version 2.01: 22 reactions and 14 genes.
Reactions are grouped by the subsystem they have in other AGORA2 strains.

1. oxidoreductase, EC 1.14.13.-
   2-Octaprenyl-3-methyl-6-methoxy-1,4-benzoquinone + Nicotinamide adenine dinucleotide phosphate - reduced + O2 → Water + Nicotinamide adenine dinucleotide phosphate + 2-Octaprenyl-3-methyl-5-hydroxy-6-methoxy-1,4-benzoquinone  (cytoplasm)
   Genes: X537_RS18290

2. 3-demethylubiquinone-9 3-o-methyltransferase, EC 2.1.1.64
   S-Adenosyl-L-methionine + 2-Octaprenyl-3-methyl-5-hydroxy-6-methoxy-1,4-benzoquinone ⇌ S-Adenosyl-L-homocysteine + Ubiquinone-8  (cytoplasm)
   Genes: X537_RS10200

3. Chorismate pyruvate lyase, EC 4.1.3.40
   chorismate → 4-hydroxybenzoate + Pyruvate  (cytoplasm)
   Genes: X537_RS11025

4. Hydroxybenzoate octaprenyltransferase, EC 2.5.1.39
   4-hydroxybenzoate + all-trans-Octaprenyl diphosphate → 3-Octaprenyl-4-hydroxybenzoate + Diphosphate  (cytoplasm)
   Genes: X537_RS11030

5. Octaprenyl-hydroxybenzoate decarboxylase, EC 4.1.1.-
   3-Octaprenyl-4-hydroxybenzoate + proton → 2-Octaprenylphenol + Carbon dioxide  (cytoplasm)
   Genes: X537_RS17960 or X537_RS10610

6. R04987, EC 1.14.13.-
   2-Octaprenylphenol + proton + Nicotinamide adenine dinucleotide phosphate - reduced + O2 → 2-Octaprenyl-6-hydroxyphenol + Water + Nicotinamide adenine dinucleotide phosphate  (cytoplasm)
   Genes: X537_RS17930

7. 2-octaprenyl-6-hydroxyphenol methylase, EC 2.1.1.222, 2.1.1.64
   2-Octaprenyl-6-hydroxyphenol + S-Adenosyl-L-methionine → 2-Octaprenyl-6-methoxyphenol + S-Adenosyl-L-homocysteine + proton  (cytoplasm)
   Genes: X537_RS10200

8. 2-octaprenyl-6-methoxyphenol hydroxylase, EC 1.14.13.-
   2-Octaprenyl-6-methoxyphenol + O2 → 2-Octaprenyl-6-methoxy-1,4-benzoquinone + Water  (cytoplasm)
   Genes: X537_RS16280

9. 2-octaprenyl-6-methoxyphenol hydroxylase (anaerobic), EC 1.14.13.-
   2-Octaprenyl-6-methoxyphenol + 2 ATP + 3 Water + Nicotinamide adenine dinucleotide → 2-Octaprenyl-6-methoxy-1,4-benzoquinol + 2 ADP + 3 proton + Nicotinamide adenine dinucleotide - reduced + 2 hydrogenphosphate  (cytoplasm)

10. 2-Octaprenyl-6-methoxy-benzoquinol methylase, EC 2.1.1.201
   2-Octaprenyl-6-methoxy-1,4-benzoquinol + S-Adenosyl-L-methionine → 2-Octaprenyl-3-methyl-6-methoxy- 1,4-benzoquinol + S-Adenosyl-L-homocysteine + proton  (cytoplasm)

11. 2-Octaprenyl-3-methyl-6-methoxy-1,4-benzoquinol hydroxylase (anaerobic), EC 1.14.13.-
   2-Octaprenyl-3-methyl-6-methoxy- 1,4-benzoquinol + 2 ATP + 3 Water + Nicotinamide adenine dinucleotide → 2-Octaprenyl-3-methyl-5-hydroxy-6-methoxy-1,4-benzoquinol + 2 ADP + 3 proton + Nicotinamide adenine dinucleotide - reduced + 2 hydrogenphosphate  (cytoplasm)

12. 3-Dimethylubiquinonol 3-methyltransferase, EC 2.1.1.64
   2-Octaprenyl-3-methyl-5-hydroxy-6-methoxy-1,4-benzoquinol + S-Adenosyl-L-methionine → S-Adenosyl-L-homocysteine + proton + Ubiquinol-8  (cytoplasm)

13. 2-Octaprenylphenol hydroxylase (anaerobic)
   2-Octaprenylphenol + 2 ATP + 3 Water + Nicotinamide adenine dinucleotide → 2-Octaprenyl-6-hydroxyphenol + 2 ADP + 3 proton + Nicotinamide adenine dinucleotide - reduced + 2 hydrogenphosphate  (cytoplasm)

14. isochorismate synthase, EC 5.4.99.6
   chorismate ⇌ Isochorismate  (cytoplasm)
   Genes: X537_RS10120 or X537_RS10120

15. 2-succinyl-5-enolpyruvyl-6-hydroxy-3-cyclohexene-1-carboxylic-acid synthase, EC 2.2.1.9
   2-Oxoglutarate + proton + Isochorismate → 2-Succinyl-5-enolpyruvyl-6-hydroxy-3-cyclohexene-1-carboxylate + Carbon dioxide  (cytoplasm)
   Genes: X537_RS10125

16. 2-succinyl-6-hydroxy-2,4-cyclohexadiene-1-carboxylate synthase, EC 4.2.99.20
   2-Succinyl-5-enolpyruvyl-6-hydroxy-3-cyclohexene-1-carboxylate → 2-Succinyl-6-hydroxy-2,4-cyclohexadiene-1-carboxylate + Pyruvate  (cytoplasm)
   Genes: X537_RS10130

17. O-succinylbenzoate-CoA synthase, EC 4.2.1.-
   2-Succinyl-6-hydroxy-2,4-cyclohexadiene-1-carboxylate → Water + o-Succinylbenzoate  (cytoplasm)
   Genes: X537_RS10140

18. o-succinylbenzoate-CoA ligase, EC 6.2.1.26
   ATP + Coenzyme A + o-Succinylbenzoate → AMP + Diphosphate + O-Succinylbenzoyl-CoA  (cytoplasm)
   Genes: X537_RS10145

19. 1,4-dihydroxy-2-naphthoyl-CoA synthase
   proton + O-Succinylbenzoyl-CoA → 1,4-Dihydroxy-2-naphthoyl-CoA + Water  (cytoplasm)
   Genes: X537_RS10135

20. naphthoate synthase, EC 4.1.3.36
   O-Succinylbenzoyl-CoA → Coenzyme A + 1,4-Dihydroxy-2-naphthoate  (cytoplasm)
   Genes: X537_RS10135

21. 1,4-dihydroxy-2-naphthoate octaprenyltransferase, EC 2.5.1.74
   1,4-Dihydroxy-2-naphthoate + proton + all-trans-Octaprenyl diphosphate → 2-Demethylmenaquinol 8 + Carbon dioxide + Diphosphate  (cytoplasm)

22. S-adenosylmethione:2-demthylmenaquinole methyltransferase (menaquinone 8), EC 2.1.1.163
   2-Demethylmenaquinol 8 + S-Adenosyl-L-methionine → S-Adenosyl-L-homocysteine + proton + Menaquinol 8  (cytoplasm)

Subsystem: Ubiquinone and other terpenoid-quinone biosynthesis